Path2Models BMID000000141086: Thiamine metabolism
Organism: Thermoanaerobacter pseudethanolicus (strain ATCC 33223 / 39E)
13 reactions and 16 genes.
The model assigns no subsystems; reactions are grouped by the KEGG pathway of their KEGG reaction, so a group may be only a fragment of its pathway. Arrows are two-way because the pipeline did not curate directions.

- Thiamin triphosphate + ADP <=> ATP + Thiamine diphosphate in the intracellular. ATP:thiamine-diphosphate phosphotransferase (EC 2.7.4.15, 2.7.6.2), encoded by Teth39_1310.
- H(+) + AMP + Thiamine diphosphate <=> ATP + Thiamine in the intracellular. ATP:thiamine diphosphotransferase (EC 2.7.6.2), encoded by Teth39_1310.
- Thiamin triphosphate + H2O <=> H(+) + Thiamine diphosphate + phosphate in the intracellular. Thiamin-triphosphate phosphohydrolase (EC 3.6.1.28), encoded by Teth39_1310.
- ATP + thiamine(1+) monophosphate(2-) <=> ADP + Thiamine diphosphate in the intracellular. ATP:thiamin-phosphate phosphotransferase (EC 2.7.4.16), encoded by MetaCyc_GH4W_1384_MONOMER.
- L-cysteine zwitterion + [Enzyme]-cysteine <=> L-alanine zwitterion + [Enzyme]-S-sulfanylcysteine in the intracellular. L-cysteine:[ThiI] sulfurtransferase (EC 2.8.1.7), encoded by Teth39_0119 or Teth39_0280 or Teth39_0797 or Teth39_1911.
- [Enzyme]-S-sulfanylcysteine + C15813 <=> C15814 in the intracellular. R07461, encoded by Teth39_0798.
- H(+) + ADP + 4-methyl-5-(2-phosphonatooxyethyl)thiazole(2-) <=> ATP + 5-(2-hydroxyethyl)-4-methylthiazole in the intracellular. ATP:4-methyl-5-(2-hydroxyethyl)-thiazole 2-phosphotransferase (EC 2.7.1.50), encoded by Teth39_1654 or MetaCyc_GH4W_1696_MONOMER.
- 2-Methyl-4-amino-5-hydroxymethylpyrimidine diphosphate + ADP <=> ATP + 4-amino-2-methyl-5-phosphonatomethylpyrimidine(2-) in the intracellular. ATP:4-amino-2-methyl-5-phosphomethylpyrimidine phosphotransferase (EC 2.7.4.7), encoded by Teth39_1656 or MetaCyc_GH4W_1698_MONOMER.
- H(+) + ADP + 4-amino-2-methyl-5-phosphonatomethylpyrimidine(2-) <=> ATP + 4-amino-5-hydroxymethyl-2-methylpyrimidine in the intracellular. ATP:4-amino-5-hydroxymethyl-2-methylpyrimidine 5-phosphotransferase (EC 2.7.1.49), encoded by Teth39_1656 or MetaCyc_GH4W_1698_MONOMER.
- 4-amino-5-hydroxymethyl-2-methylpyrimidine <=> 5-amino-1-(5-phosphonato-D-ribosyl)imidazol-3-ium in the intracellular. R03472, encoded by Teth39_0498.
- H(+) + 2-Methyl-4-amino-5-hydroxymethylpyrimidine diphosphate + 4-methyl-5-(2-phosphonatooxyethyl)thiazole(2-) <=> diphosphate(3-) + thiamine(1+) monophosphate(2-) in the intracellular. 2-methyl-4-amino-5-hydroxymethylpyrimidine-diphosphate:4-methyl-5-(2-phosphoethyl)-thiazole 2-methyl-4-aminopyridine-5-methenyltransferase (EC 2.5.1.3), encoded by Teth39_1655 or MetaCyc_GH4W_1697_MONOMER.
- H(+) + pyruvate + D-glyceraldehyde 3-phosphate <=> CO(2) + 1-deoxy-D-xylulose 5-phosphate(2-) in the intracellular. 1-Deoxy-D-xylulose-5-phosphate pyruvate-lyase (carboxylating) (EC 2.2.1.7), encoded by Teth39_1103 or MetaCyc_GH4W_1137_MONOMER.
- 2-(2-carboxy-4-methylthiazol-5-yl)ethyl phosphate <=> (R,Z)- 2-(2-carboxy-4-methylthiazol-5(2H)-ylidene)ethyl phosphate in the intracellular. 2-(2-carboxy-4-methylthiazol-5-yl)ethyl phosphate isomerase (EC 5.3.99.10), encoded by MetaCyc_GH4W_1697_MONOMER.

Genes: Teth39_1310, Teth39_0798, Teth39_0119, Teth39_0280, Teth39_0797, Teth39_1911, Teth39_0498, Teth39_1654, MetaCyc_GH4W_1696_MONOMER, Teth39_1656, MetaCyc_GH4W_1698_MONOMER, Teth39_1655, MetaCyc_GH4W_1697_MONOMER, Teth39_1103, MetaCyc_GH4W_1137_MONOMER, MetaCyc_GH4W_1384_MONOMER